Valine, leucine, and isoleucine metabolism in Klebsiella pneumoniae 1191100241
Subsystem of AGORA2 Klebsiella pneumoniae 1191100241, a genome-scale metabolic model of Klebsiella pneumoniae 1191100241, version 2.01. It holds 31 reactions and 43 genes.
Reactions are grouped by the subsystem they have in other AGORA2 strains.

1. L-2-aminohexanedioate:L-cysteine:L-valine ligase (AMP-forming, valine-inverting) (AHCVL)
   L-2-aminoadipate(1-) + 3 ATP + L-cysteine + H2O + L-valine ⇌ 3 AMP + delta(L-2-Aminoadipyl)-L-cysteinyl-D-valine + 3 H+ + 3 Diphosphate  (cytoplasm)
   Genes: WP_002916600.1

2. (2S)-alpha-Leucine 2,3-aminomutase (ALAM)
   L-leucine ⇌ (3R)-beta-Leucine  (cytoplasm)
   Genes: ISC_RS0120120 or WP_019725400.1

3. dihydroxy-acid dehydratase (2,3-dihydroxy-3-methylbutanoate) (DHAD1), EC 4.2.1.9
   (R)-2,3-Dihydroxy-3-methylbutanoate → 3-methyl-2-oxobutanoate + H2O  (cytoplasm)
   Genes: ISC_RS0123380 or WP_002883173.1
   MetaNetX MNXR68691

4. 3-methyl-2-oxobutanoate synthase (3MOBS), EC 2.3.3.13, 4.1.3.12
   3-Carboxy-3-hydroxy-4-methylpentanoate + CoA + H+ ⇌ 3-methyl-2-oxobutanoate + Acetyl-CoA + H2O  (cytoplasm)
   Genes: WP_002888490.1 or ISC_RS0114950
   MetaNetX MNXR3135

5. Valine Transaminase (VALTA), EC 2.6.1.42, 2.6.1.6
   2-Oxoglutarate + L-valine ⇌ 3-methyl-2-oxobutanoate + L-glutamate  (cytoplasm)
   Genes: ISC_RS0123375
   KEGG R01214; MetaNetX MNXR96230

6. Valine-pyruvate aminotransferase, reversible (VPAMTr), EC 2.6.1.66
   Pyruvate + L-valine ⇌ 3-methyl-2-oxobutanoate + L-alanine  (cytoplasm)
   Genes: ISC_RS0114290
   MetaNetX MNXR5342

7. Isoleucine Transaminase (ILETA), EC 2.6.1.42
   2-Oxoglutarate + L-isoleucine ⇌ 3-methyl-2-oxopentanoate + L-glutamate  (cytoplasm)
   Genes: ISC_RS0123375
   Rhea 24804; KEGG R02199; MetaNetX MNXR96228

8. 2-oxoisovalerate dehydrogenase (acylating; 3-methyl-2-oxopentanoate) (OIVD3), EC 1.2.1.25
   3-methyl-2-oxopentanoate + CoA + NAD+ → 2-methylbutanoyl-CoA(4-) + CO2 + NADH  (cytoplasm)
   MetaNetX MNXR79602

9. Leucine Transaminase (LEUTA), EC 2.6.1.42, 2.6.1.6, 2.6.1.67
   2-Oxoglutarate + L-leucine ⇌ 4-methyl-2-oxopentanoate + L-glutamate  (cytoplasm)
   Genes: ISC_RS0123375
   Rhea 18324; KEGG R01090; MetaNetX MNXR96229

10. 2-oxoisovalerate dehydrogenase (acylating; 4-methyl-2-oxopentaoate) (OIVD1r), EC 1.2.1.25
   4-methyl-2-oxopentanoate + CoA + NAD+ ⇌ CO2 + Isovaleryl-CoA + NADH  (cytoplasm)
   MetaNetX MNXR3955

11. 3-Methylbutanoyl-CoA:(acceptor) 2,3-oxidoreductase (ACOAD8), EC 1.3.8.4
   FAD + Isovaleryl-CoA ⇌ 3-methylbut-2-enoyl-CoA(4-) + FADH2  (cytoplasm)
   Genes: WP_019725361.1
   MetaNetX MNXR81484

12. 3 hydroxyisobutyrate dehydrogenase (HIBD), EC 1.1.1.31
   3-hydroxy-2-methylpropanoate + NAD+ → 2-methyl-3-oxopropanoate + H+ + NADH  (cytoplasm)
   Genes: WP_004151610.1 or ISC_RS0120040 or ISC_RS0106630 or ISC_RS0116940 or WP_004151610.1
   MetaNetX MNXR2960

13. methylmalonate-semialdehyde dehydrogenase (MMSAD1), EC 1.2.1.27
   2-methyl-3-oxopropanoate + CoA + NAD+ → CO2 + NADH + Propanoyl-CoA  (cytoplasm)
   Genes: ISC_RS0102520
   MetaNetX MNXR3609

14. (2R,3S)-3-methylmalate:NAD+ oxidoreductase (IPMD2)
   D-erythro-3-Methylmalate + NAD+ → 2-Oxobutanoate + CO2 + NADH  (cytoplasm)
   Genes: WP_002888487.1 or ISC_RS0114945

15. (S)-2-Aceto-2-hydroxybutanoate pyruvate-lyase (carboxylating) (ACHBPL), EC 2.2.1.6
   2-Oxobutanoate + Hydroxy ethyl Thiamin diphosphate ⇌ (S)-2-Aceto-2-hydroxybutanoate + Thiamine diphosphate  (cytoplasm)
   Genes: ((WP_002888536.1 or ISC_RS0122890 or ISC_RS0123370 or ISC_RS0114965) and (ISC_RS0122895 or ISC_RS0123365 or ISC_RS0114960)) or WP_004200174.1 or WP_009308833.1
   MetaNetX MNXR79679

16. ketol-acid reductoisomerase (2-Acetolactate) (KARA2), EC 1.1.1.86
   (S)-2-Aceto-2-hydroxybutanoate + H+ + NADPH ⇌ (R)-2,3-Dihydroxy-3-methylpentanoate + NADP+  (cytoplasm)

17. Dihydroxy-acid dehydratase (2,3-dihydroxy-3-methylpentanoate) (DHAD2), EC 4.2.1.9
   (R)-2,3-Dihydroxy-3-methylpentanoate → 3-methyl-2-oxopentanoate + H2O  (cytoplasm)
   Genes: ISC_RS0123380 or WP_002883173.1
   MetaNetX MNXR79704

18. pyruvatethiamin diphosphate acetaldehydetransferase (ACLS_a), EC 2.2.1.6
   H+ + Pyruvate + Thiamine diphosphate → CO2 + Hydroxy ethyl Thiamin diphosphate  (cytoplasm)
   Genes: ISC_RS0116855 or ((WP_002888536.1 or ISC_RS0122890 or ISC_RS0123370 or ISC_RS0114965) and (ISC_RS0114960 or ISC_RS0122895 or ISC_RS0123365)) or ISC_RS0106655 or ISC_RS0115140 or WP_009308833.1 or WP_004200174.1 or ISC_RS0116855
   MetaNetX MNXR73600

19. 2-Acetolactate pyruvate-lyase (carboxylating) (ACLS_b), EC 2.2.1.6
   (S)-2-Acetolactate + Thiamine diphosphate ⇌ Hydroxy ethyl Thiamin diphosphate + Pyruvate  (cytoplasm)
   Genes: ((ISC_RS0122895 or ISC_RS0123365 or ISC_RS0114960) and (ISC_RS0114965 or ISC_RS0123370 or ISC_RS0122890 or WP_002888536.1)) or ISC_RS0106655 or WP_004200174.1 or WP_009308833.1
   MetaNetX MNXR70454

20. acetolactate synthase (ACLS), EC 2.2.1.6
   H+ + 2 Pyruvate → (S)-2-Acetolactate + CO2  (cytoplasm)
   Genes: WP_004200174.1 or WP_009308833.1
   MetaNetX MNXR68259

21. ketol-acid reductoisomerase (2,3-dihydroxy-3-methylbutanoate) (KARA1), EC 1.1.1.86
   (R)-2,3-Dihydroxy-3-methylbutanoate + NADP+ ⇌ (S)-2-Acetolactate + H+ + NADPH  (cytoplasm)
   MetaNetX MNXR69294

22. Lipoamide synthase (LPAMS), EC 1.2.4.1
   S-Acetyldihydrolipoamide + Thiamine diphosphate → Hydroxy ethyl Thiamin diphosphate + lipoamide  (cytoplasm)
   Genes: ISC_RS0115140
   MetaNetX MNXR79609

23. 3-isopropylmalate dehydrogenase (EC 1.1.1.85) (IPMDr)
   3-Carboxy-2-hydroxy-4-methylpentanoate + NAD+ ⇌ 3-Carboxy-4-methyl-2-oxopentanoate + H+ + NADH  (cytoplasm)
   Genes: WP_002888487.1 or ISC_RS0114945 or ISC_RS0114945 or WP_002888487.1
   MetaNetX MNXR3132

24. 2-Oxo-4-methyl-3-carboxypentanoate decarboxylation (OMCDC), EC 1.1.1.85
   3-Carboxy-4-methyl-2-oxopentanoate + H+ → 4-methyl-2-oxopentanoate + CO2  (cytoplasm)
   Genes: WP_002888487.1 or ISC_RS0114945
   MetaNetX MNXR3962

25. 3-isopropylmalate dehydratase (IPPMIa), EC 4.2.1.33
   3-Carboxy-2-hydroxy-4-methylpentanoate ⇌ 2-Isopropylmaleate + H2O  (cytoplasm)
   Genes: WP_002888481.1 or ISC_RS0109120 or ISC_RS0114935 or WP_002888484.1 or ISC_RS0114940 or ((ISC_RS0114940 or WP_002888484.1) and (ISC_RS0114935 or ISC_RS0109120 or WP_002888481.1))
   MetaNetX MNXR3134

26. 2-isopropylmalate hydratase (IPPMIb), EC 4.2.1.33
   2-Isopropylmaleate + H2O ⇌ 3-Carboxy-3-hydroxy-4-methylpentanoate  (cytoplasm)
   Genes: ISC_RS0114935 or WP_002888481.1 or ISC_RS0109120 or WP_002888484.1 or ISC_RS0114940 or ((ISC_RS0114935 or WP_002888481.1 or ISC_RS0109120) and (WP_002888484.1 or ISC_RS0114940))
   MetaNetX MNXR3133

27. 2-Methylacetyl-CoA thiolase (MACCOAT), EC 2.3.1.16
   2-methylacetoacetyl-CoA(4-) + CoA → Acetyl-CoA + Propanoyl-CoA  (cytoplasm)
   Genes: WP_012737138.1 or WP_004179834.1 or ISC_RS0126530 or ISC_RS0125125 or ISC_RS0116935 or ISC_RS0120035
   MetaNetX MNXR342

28. (2R,3S)-2-methylmalyl-CoA hydro-lyase (2-methylfumaryl-CoA-forming) (MMCOAHL)
   L-erythro-3-Methylmalyl-CoA ⇌ H2O + H+ + Mesaconyl-CoA  (cytoplasm)
   Genes: ISC_RS0120040 or ISC_RS0116940

29. methylmalonate-semialdehyde dehydrogenase (propanol) (MMSAD2), EC 1.2.1.27
   CoA + NAD+ + Propanal → H+ + NADH + Propanoyl-CoA  (cytoplasm)
   Genes: ISC_RS0109005
   MetaNetX MNXR3606

30. methylmalonate-semialdehyde dehydrogenase (malonic semialdehyde) (MMSAD3), EC 1.2.1.27
   CoA + 3-oxopropanoate + NAD+ → Acetyl-CoA + CO2 + NADH  (cytoplasm)
   Genes: ISC_RS0102520
   MetaNetX MNXR3607

31. 3-oxoacid CoA-transferase (Succinyl-CoA: acetoacetate) (OCOAT1), EC 2.8.3.5
   Acetoacetate + Succinyl-CoA → Acetoacetyl-CoA + Succinate  (cytoplasm)
   Genes: ISC_RS0106620 or ISC_RS0106615

Genes: WP_002888490.1, ISC_RS0114950, WP_002888536.1, ISC_RS0122890, ISC_RS0123370, ISC_RS0114965, ISC_RS0122895, ISC_RS0123365, ISC_RS0114960, WP_004200174.1, WP_009308833.1, ISC_RS0116855, ISC_RS0106655, ISC_RS0115140, WP_019725361.1, WP_002916600.1, ISC_RS0120120, WP_019725400.1, ISC_RS0123380, WP_002883173.1, WP_004151610.1, ISC_RS0120040, ISC_RS0106630, ISC_RS0116940, ISC_RS0123375, WP_002888487.1, ISC_RS0114945, WP_002888481.1, ISC_RS0109120, ISC_RS0114935, WP_002888484.1, ISC_RS0114940, WP_012737138.1, WP_004179834.1, ISC_RS0126530, ISC_RS0125125, ISC_RS0116935, ISC_RS0120035, ISC_RS0102520, ISC_RS0109005, ISC_RS0106620, ISC_RS0106615, ISC_RS0114290